Pentose and glucuronate interconversions in Xanthomonas oryzae pv. oryzicola BLS256
Subsystem of Path2Models BMID000000142697, a genome-scale metabolic model of Xanthomonas oryzae pv. oryzicola BLS256. It holds 11 reactions and 11 genes.
The model assigns no subsystems; reactions are grouped by the KEGG pathway of their KEGG reaction, so a group may be only a fragment of its pathway. Arrows are two-way because the pipeline did not curate directions.

1. D-Ribulose-5-phosphate 3-epimerase (MNXR4653_i), EC 5.1.3.1
   D-xylulose 5-phosphate(2-) <=> D-ribulose 5-phosphate(2-)  (intracellular)
   Genes: XOC_4214

2. ATP:D-xylulose 5-phosphotransferase (MNXR35620_i), EC 2.7.1.17
   H(+) + D-xylulose 5-phosphate(2-) + ADP <=> ATP + D-Xylulose  (intracellular)
   Genes: XOC_2160

3. D-xylose aldose-ketose-isomerase (MNXR32596_i), EC 5.3.1.5
   D-xylose <=> D-Xylulose  (intracellular)
   Genes: XOC_2161

4. UTP:alpha-D-glucose-1-phosphate uridylyltransferase (MNXR37123_i), EC 2.7.7.9
   H(+) + diphosphate(3-) + UDP-D-glucose(2-) <=> H(+) + UTP (3-) + alpha-D-glucose 1-phosphate(2-)  (intracellular)
   Genes: XOC_2687

5. D-glucuronate aldose-ketose-isomerase (MNXR2849_i), EC 5.3.1.12
   D-glucopyranuronate <=> D-fructuronate  (intracellular)
   Genes: XOC_4583

6. D-Mannonate:NAD+ 5-oxidoreductase (MNXR3421_i), EC 1.1.1.57
   H(+) + NADH(2-) + D-fructuronate <=> D-mannonate + NAD(+)  (intracellular)
   Genes: XOC_4465

7. UDP-glucose:NAD+ 6-oxidoreductase (MNXR24865_i), EC 1.1.1.22
   H2O + UDP-D-glucose(2-) + 2 NAD(+) <=> 3 H(+) + 2 NADH(2-) + UDP-alpha-D-glucuronate(3-)  (intracellular)
   Genes: XOC_1774

8. D-Galacturonate aldose-ketose-isomerase (MNXR55612_i), EC 5.3.1.12
   D-Tagaturonate <=> alpha-D-galacturonate  (intracellular)
   Genes: XOC_4583

9. 5-Dehydro-4-deoxy-D-glucuronate ketol-isomerase (MNXR6566_i), EC 5.3.1.17
   5-dehydro-4-deoxy-D-glucuronate <=> 3-deoxy-D-glycero-hexo-2,5-diulosonate  (intracellular)
   Genes: XOC_0256 or XOC_0257

10. 2,5-dioxopentanoate:NADP+ 5-oxidoreductase (MNXR5727_i), EC 1.2.1.-, 1.2.1.26, 1.2.1.3
   H2O + NADP(+) + 2,5-dioxopentanoate <=> 2 H(+) + 2-oxoglutarate + NADPH  (intracellular)
   Genes: XOC_2193

11. (1->4)-alpha-D-galacturonan reducing-end-disaccharide-lyase (MNXR35714_i), EC 4.2.2.2, 4.2.2.9
   4-(4-deoxy-alpha-D-gluc-4-enuronosyl)-D-galacturonate + Pectate <=> Pectate  (intracellular)
   Genes: XOC_3823

Genes: XOC_4214, XOC_2160, XOC_2161, XOC_2687, XOC_1774, XOC_4583, XOC_4465, XOC_3823, XOC_0256, XOC_0257, XOC_2193